Cardiolipin Biosynthesis CL(16:1(9Z)/20:4(5Z,8Z,11Z,14Z)/18:2(9Z,12Z)/16:1(9Z)) (SMP0027783, PW028660)

Organism: Homo sapiens
Category: Metabolite Pathway / Metabolic

Summary:
Cardiolipin (CL) is an important component of the inner mitochondrial membrane where it constitutes about 20% of the total lipid composition. It is essential for the optimal function of numerous enzymes that are involved in mitochondrial energy metabolism. (Wikipedia) Cardiolipin biosynthesis occurs mainly in the mitochondria, but there also exists an alternative synthesis route for CDP-diacylglycerol that takes place in the endoplasmic reticulum. This second route may supplement this pathway. All membrane-localized enzymes are coloured dark green in the image. First, dihydroxyacetone phosphate (or glycerone phosphate) from glycolysis is used by the cytosolic enzyme glycerol-3-phosphate dehydrogenase [NAD(+)] to synthesize sn-glycerol 3-phosphate. Second, the mitochondrial outer membrane enzyme glycerol-3-phosphate acyltransferase esterifies an acyl-group to the sn-1 position of sn-glycerol 3-phosphate to form 1-acyl-sn-glycerol 3-phosphate (lysophosphatidic acid or LPA). Third, the enzyme 1-acyl-sn-glycerol-3-phosphate acyltransferase converts LPA into phosphatidic acid (PA or 1,2-diacyl-sn-glycerol 3-phosphate) by esterifying an acyl-group to the sn-2 position of the glycerol backbone. PA is then transferred to the inner mitochondrial membrane to continue cardiolipin synthesis. Fourth, magnesium-dependent phosphatidate cytidylyltransferase catalyzes the conversion of PA into CDP-diacylglycerol. Fifth, CDP-diacylglycerol--glycerol-3-phosphate 3-phosphatidyltransferase synthesizes phosphatidylglycerophosphate (PGP). Sixth, phosphatidylglycerophosphatase and protein-tyrosine phosphatase dephosphorylates PGP to form phosphatidylglycerol (PG). Last, cardiolipin synthase catalyzes the synthesis of cardiolipin by transferring a phosphatidyl group from a second CDP-diacylglycerol to PG. It requires a divalent metal cation cofactor.

Reactions and transport:
1. NADH + Dihydroxyacetone phosphate + Hydrogen Ion => NAD + Glycerol 3-phosphate; catalysed by Glycerol-3-phosphate dehydrogenase [NAD(+)], cytoplasmic (GPD1)
2. Palmitoleyl-CoA + Glycerol 3-phosphate => Coenzyme A + LPA(16:1(9Z)/0:0); catalysed by Glycerol-3-phosphate acyltransferase 1, mitochondrial (GPAM)
3. LPA(16:1(9Z)/0:0) + Arachidonyl-CoA => Coenzyme A + PA(16:1(9Z)/20:4(5Z,8Z,11Z,14Z)); catalysed by 1-acyl-sn-glycerol-3-phosphate acyltransferase epsilon (AGPAT5)
4. Cytidine triphosphate + PA(16:1(9Z)/20:4(5Z,8Z,11Z,14Z)) => Pyrophosphate + CDP-DG(16:1(9Z)/20:4(5Z,8Z,11Z,14Z)); catalysed by Phosphatidate cytidylyltransferase 2 (CDS2); EC 2.7.7.41
5. CDP-DG(16:1(9Z)/20:4(5Z,8Z,11Z,14Z)) + Glycerol 3-phosphate => Cytidine monophosphate + PGP(16:1(9Z)/20:4(5Z,8Z,11Z,14Z)); catalysed by CDP-diacylglycerol--glycerol-3-phosphate 3-phosphatidyltransferase, mitochondrial (PGS1); EC 2.7.8.5
6. Water + PGP(16:1(9Z)/20:4(5Z,8Z,11Z,14Z)) => Phosphate + PG(16:1(9Z)/20:4(5Z,8Z,11Z,14Z)); catalysed by Phosphatidylglycerophosphatase and protein-tyrosine phosphatase 1 (PTPMT1)
7. CDP-DG(18:2(9Z,12Z)/16:1(9Z)) + PG(16:1(9Z)/20:4(5Z,8Z,11Z,14Z)) => Cytidine monophosphate + CL(16:1(9Z)/20:4(5Z,8Z,11Z,14Z)/18:2(9Z,12Z)/16:1(9Z)); catalysed by Cardiolipin synthase (CRLS1)

Linked pathways:
Glycolysis via Dihydroxyacetone phosphate

Proteins:
Phosphatidate cytidylyltransferase 2 (CDS2, O95674); Cardiolipin synthase (CRLS1, Q9UJA2); CDP-diacylglycerol--glycerol-3-phosphate 3-phosphatidyltransferase, mitochondrial (PGS1, Q32NB8); Glycerol-3-phosphate acyltransferase 1, mitochondrial (GPAM, Q9HCL2); Glycerol-3-phosphate dehydrogenase [NAD(+)], cytoplasmic (GPD1, P21695); Phosphatidylglycerophosphatase and protein-tyrosine phosphatase 1 (PTPMT1, Q8WUK0); 1-acyl-sn-glycerol-3-phosphate acyltransferase epsilon (AGPAT5, Q9NUQ2)

Metabolites:
Arachidonyl-CoA; CDP-DG(16:1(9Z)/20:4(5Z,8Z,11Z,14Z)); CDP-DG(18:2(9Z,12Z)/16:1(9Z)); CL(16:1(9Z)/20:4(5Z,8Z,11Z,14Z)/18:2(9Z,12Z)/16:1(9Z)); Coenzyme A; Cytidine monophosphate; Cytidine triphosphate; Dihydroxyacetone phosphate; Glycerol 3-phosphate; Hydrogen Ion; LPA(16:1(9Z)/0:0); NAD; NADH; PA(16:1(9Z)/20:4(5Z,8Z,11Z,14Z)); PG(16:1(9Z)/20:4(5Z,8Z,11Z,14Z)); PGP(16:1(9Z)/20:4(5Z,8Z,11Z,14Z)); Palmitoleyl-CoA; Phosphate; Pyrophosphate; Water

References:
PMID 16678169, PMID 21173190, PMID 22409430, PMID 18238778, PMID 16460752, PMID 24549054, PMID 7772607, PMID 14702039, PMID 17974005